One subsystem of AGORA2 Escherichia coli KTE51, a genome-scale metabolic model of Escherichia coli KTE51, version 2.01: 4 reactions and 8 genes.

reaction | equation | compartment | EC | gene rule | PMID
geranyl-diphosphate diphosphate-lyase [(3R)-linalool-forming] | Geranyl diphosphate + H2O ⇌ (3R)-Linalool + Diphosphate | cytosol | - | A1SA_RS08980 or WP_000424181.1 | -
geranial:NAD+ oxidoreductase | H2O + NAD+ + trans-Citral ⇌ Geranic acid + 2 H+ + NADH | cytosol | - | A1SA_RS19270 or WP_000799956.1 | -
3-hydroxy-5-methylhex-4-enoyl-CoA:NAD+ oxidoreductase | 3-Hydroxy-5-methylhex-4-enoyl-CoA + NAD+ ⇌ 5-Methyl-3-oxo-4-hexenoyl-CoA + H+ + NADH | cytosol | - | A1SA_RS01370 or A1SA_RS17200 | -
3-hydroxy-3-(4-methylpent-3-en-1-yl)glutaryl-CoA acetate-lyase | 3-Hydroxy-3-(4-methylpent-3-en-1-yl)glutaryl-CoA ⇌ 7-Methyl-3-oxo-6-octenoyl-CoA + Acetate | cytosol | - | A1SA_RS20260 or WP_000224714.1 | -

Genes: A1SA_RS08980, WP_000424181.1, A1SA_RS19270, WP_000799956.1, A1SA_RS01370, A1SA_RS17200, A1SA_RS20260, WP_000224714.1

Subsystem: Geraniol degradation